Transport, Outer Membrane in an organism or community that the file does not name
Subsystem of SRR9222112.asm1 (Gibbons-Lab/2021_microbiome_course_data), a genome-scale metabolic model of an organism or community that the file does not name. It holds 33 reactions.
The model file names no subsystems; reactions are grouped by the subsystem or pathway that their identifiers have in BiGG, VMH, KEGG or MetaCyc, so a group may be only a fragment of its pathway.

- 1,4-alpha-D-glucan [extracellular space] → 1,4-alpha-D-glucan [periplasm]. 1,4-alpha-D-glucan transport via diffusion (extracellular to periplasm) irreversible (EC 2.4.1.161), no gene assigned. MetaNetX MNXR94694.
- 2,5-diketo-D-gluconate [extracellular space] ⇌ 2,5-diketo-D-gluconate [periplasm]. 2 5 diketo D gluconate transport via diffusion  extracellular to periplasm, no gene assigned.
- 4-aminobenzoyl-glutamate [extracellular space] ⇌ 4-aminobenzoyl-glutamate [periplasm]. P-aminobenzoyl glutamate transport via diffusion (extracellular to periplasm), no gene assigned.
- (2R,4S)-2-methyl-2,3,3,4-tetrahydroxytetrahydrofuran [extracellular space] ⇌ (2R,4S)-2-methyl-2,3,3,4-tetrahydroxytetrahydrofuran [periplasm]. Ai2 transport, outer membrane, no gene assigned.
- L alaninylhistidine [extracellular space] ⇌ L alaninylhistidine [periplasm]. L Alaninylhistidine transport via diffusion  extracellular to periplasm, no gene assigned.
- L alaninylleucine [extracellular space] ⇌ L alaninylleucine [periplasm]. L Alaninylleucine transport via diffusion  extracellular to periplasm, no gene assigned.
- L alaninylthreonine [extracellular space] ⇌ L alaninylthreonine [periplasm]. L Alaninylthreonine transport via diffusion  extracellular to periplasm, no gene assigned.
- L alaninyltryptophan [extracellular space] ⇌ L alaninyltryptophan [periplasm]. L Alaninyltryptophan transport via diffusion  extracellular to periplasm, no gene assigned.
- Benzoate [extracellular space] ⇌ Benzoate [periplasm]. Benzoate transport via diffusion (extracellular to periplasm), no gene assigned. Rhea 32811, 32812; MetaNetX MNXR96370.
- L-Carnosine [extracellular space] ⇌ L-Carnosine [periplasm]. L Carnosine transport via diffusion  extracellular to periplasm, no gene assigned.
- Carbon monoxide [extracellular space] ⇌ Carbon monoxide [periplasm]. Co transport via diffusion (extracellular to periplasm), spontaneous (no gene). MetaNetX MNXR96863.
- Creatine cytosol [extracellular space] ⇌ Creatine cytosol [periplasm]. Creatine transport via diffusion  extracellular to periplasm, no gene assigned.
- FAD [periplasm] ⇌ FAD [extracellular space]. FAD transport, outer membrane, no gene assigned.
- Fe(III)dicitrate [extracellular space] + H+ [periplasm] → Fe(III)dicitrate [periplasm] + H+ [cytosol]. Ferric-dicitrate transport via ton system (extracellular), no gene assigned. MetaNetX MNXR99509.
- Fe-enterobactin [extracellular space] + H+ [periplasm] → Fe-enterobactin [periplasm] + H+ [cytosol]. Fe-enterobactin transport via ton system (extracellular), no gene assigned. MetaNetX MNXR99549.
- FMN C17H19N4O9P [periplasm] ⇌ FMN C17H19N4O9P [extracellular space]. FMN transport, outer membrane, no gene assigned.
- L glycinylglutamine [extracellular space] ⇌ L glycinylglutamine [periplasm]. L Glycinylglutamine transport via diffusion  extracellular to periplasm, no gene assigned.
- L glycinylglutamate [extracellular space] ⇌ L glycinylglutamate [periplasm]. L Histidinylglycine transport via diffusion  extracellular to periplasm, no gene assigned.
- Glycylglycine [extracellular space] ⇌ Glycylglycine [periplasm]. L Glycinylglycine transport via diffusion  extracellular to periplasm, no gene assigned.
- L Glycinylmethionine [extracellular space] ⇌ L Glycinylmethionine [periplasm]. L Glycinylmethionine transport via diffusion  extracellular to periplasm, no gene assigned.
- Glycylphenylalanine [extracellular space] ⇌ Glycylphenylalanine [periplasm]. L GlyPhe transport via diffusion  extracellular to periplasm, no gene assigned.
- L glycinylserine [extracellular space] ⇌ L glycinylserine [periplasm]. L Glycinylserine transport via diffusion  extracellular to periplasm, no gene assigned.
- Bicarbonate [extracellular space] ⇌ Bicarbonate [periplasm]. Bicarbonate transport via diffusion (extracellular to periplasm), no gene assigned. Rhea 28695, 28696; MetaNetX MNXR100484.
- L histidinylglycine [extracellular space] ⇌ L histidinylglycine [periplasm]. L Histidinylglycine transport via diffusion  extracellular to periplasm, no gene assigned.
- L histidinylhistidine [extracellular space] ⇌ L histidinylhistidine [periplasm]. L Histidinylhistidine transport via diffusion  extracellular to periplasm, no gene assigned.
- Indole 3 acetate [periplasm] ⇌ Indole 3 acetate [extracellular space]. Indole 3 acetate transport  exterior, no gene assigned.
- Leucylleucine [extracellular space] ⇌ Leucylleucine [periplasm]. Leucylleucine transport via diffusion  extracellular to periplasm, no gene assigned.
- Maltose [extracellular space] → Maltose [periplasm]. MaltoseMaltotriose transport via diffusion (extracellular to periplasm) irreversible, no gene assigned. Rhea 33171, 33172; MetaNetX MNXR101364.
- Nitrogen [extracellular space] ⇌ Nitrogen [periplasm]. Nitrogen exchange, diffusion (extra-organism to periplasm), no gene assigned. MetaNetX MNXR101799.
- Phenylethyl alcohol [extracellular space] ⇌ Phenylethyl alcohol [periplasm]. Phenylethanol transport difusion, no gene assigned.
- H+ [periplasm] + Salmochelin-S4-Fe-III [extracellular space] → H+ [cytosol] + Salmochelin-S4-Fe-III [periplasm]. Salmochelin S4 Fe III transport via ton system extracellular, no gene assigned. MetaNetX MNXR104258.
- 2 4 6 Trinitrotoluene [extracellular space] → 2 4 6 Trinitrotoluene [periplasm]. Trinitrotoluene transport via diffusion  extracellular to periplasm  irreversible, no gene assigned.
- Uridine [extracellular space] ⇌ Uridine [periplasm]. Uridine transport via diffusion (extracellular to periplasm), no gene assigned. MetaNetX MNXR105165.